iCTH665 (maranasgroup/iCTH669): Amino Acid Metabolism
Organism: an organism or community that the file does not name
4 reactions and 6 genes.
The model file names no subsystems; reactions are grouped by the subsystem or pathway that their identifiers have in BiGG, VMH, KEGG or MetaCyc, so a group may be only a fragment of its pathway.

1. LL-diaminopimelate aminotransferase (LDAPAT), EC 2.6.1.83
   LL 2 6 Diaminopimelate c + 2 Oxoglutarate c <-> L Glutamate c + H2O_c + H plus c + tetrahydrodipicolinate_c  (cytosol)
   Genes: GenBank_LL__diaminopimelate_aminotransferase_Clo1313_0652

2. Ornithine transacetylase (ORNTAC), EC 2.3.1.35
   N Acetylornithine c + L Glutamate c <-> N Acetyl L glutamate c + Ornithine_c  (cytosol)
   Genes: GenBank_arginine_biosynthesis_bifunctional_protein_ArgJ_Clo1313_2150

3. 3-methylmalate hydratase (CITCIb), EC 4.2.1.35
   Citraconate_c + H2O_c <-> D erythro 3 Methylmalate c  (cytosol)
   Genes: GenBank_3__isopropylmalate_dehydratase,_small_subunit_Clo1313_2883 or GenBank_3__isopropylmalate_dehydratase,_large_subunit_Clo1313_2884

4. Citramalate synthase (CITMS), EC 2.3.1.182
   Acetyl CoA c + H2O_c + Pyruvate_c -> Citramalate_c + CoA_c + H plus c  (cytosol)
   Genes: GenBank_2__isopropylmalate_synthase/homocitrate_synthase_family_protein_Clo1313_0102 or GenBank_2__isopropylmalate_synthase_Clo1313_0857